AGORA2 Escherichia coli ETEC H10407: Pyruvate metabolism
Organism: Escherichia coli ETEC H10407
34 reactions and 67 genes.

reaction | equation | compartment | EC | gene rule | PMID
3SCITMCOAHL: L-Citramalyl-CoA hydro-lyase | (3S)-citramalyl-CoA(5-) <=> H2O + itaconyl-CoA(5-) | cytosol | - | ETEC_RS21600 | -
AACGLYDH: aldehyde dehydrogenase (aminoacetaldehyde, nad[c]) | Aminoacetaldehyde + H2O + NAD+ <=> Glycine + 2 H+ + NADH | cytosol | 1.2.1.3 | WP_000115953.1 or WP_000153502.1 or WP_000183980.1 | -
ACTNR: (R)-Acetoin racemase | (R)-Acetoin <=> (S)-Acetoin | cytosol | - | ETEC_RS19755 or WP_000816280.1 | -
AKGS: 2-Oxogluterate synthase | CO2 + NADH + Succinyl-CoA => 2-Oxoglutarate + CoA + NAD+ | cytosol | 1.2.4.2, 1.8.1.4, 2.3.1.61 | ETEC_RS04005 or ETEC_RS04010 | -
ALCD19: alcohol dehydrogenase (glycerol) | D-Glyceraldehyde + H+ + NADH <=> Glycerol + NAD+ | cytosol | 1.1.1.1 | ETEC_RS20845 or WP_001301151.1 or ETEC_RS08450 or WP_001058802.1 or ETEC_RS07360 or WP_000741518.1 or ETEC_RS25085 or ETEC_RS02075 | -
LCADi: Lactaldehyde Dehydrogenase | H2O + (S)-lactaldehyde + NAD+ => 2 H+ + L-lactate + NADH | cytosol | 1.2.1.22 | ETEC_RS20840 or ETEC_RS08125 | -
LACL: S lactate acetaldehyde lyase formate forming | L-lactate => Acetaldehyde + Formate | cytosol | - | ETEC_RS25855 | -
ACALD: acetaldehyde dehydrogenase (acetylating) | Acetaldehyde + CoA + NAD+ <=> Acetyl-CoA + H+ + NADH | cytosol | 1.2.1.10 | ETEC_RS13920 or WP_000044314.1 or ETEC_RS07360 | -
ACCOACL: Acetyl-CoA:carbon-dioxide ligase (ADP-forming) | Acetyl-CoA + Carboxybiotin-carboxyl-carrier protein => Holocarboxylase (biotin covalent bound to Lys residue of apoC) + Malonyl-CoA | cytosol | 6.4.1.2 | ETEC_RS13335 and ETEC_RS00945 | -
POR4: Pyruvate-flavodoxin oxidoreductase (EC 1.2.7.-) | Acetyl-CoA + CO2 + Reduced ferredoxin <=> CoA + Oxidized ferredoxin + H+ + Pyruvate | cytosol | 1.2.7.1 | ETEC_RS07950 | -
ACHBS: 2-aceto-2-hydroxybutanoate synthase | 2-Oxobutanoate + H+ + Pyruvate => (S)-2-Aceto-2-hydroxybutanoate + CO2 | cytosol | 2.2.1.6 | WP_001315617.1 | -
HOHPL: 4-hydroxy-2-oxohexanoate pyruvate-lyase (propanal-forming) | Propanal + Pyruvate <=> 4-Hydroxy-2-oxohexanoate | cytosol | - | WP_001013494.1 or ETEC_RS02205 | -
LDH_D: D-Lactate Dehydrogenase | D-lactate + NAD+ <=> H+ + NADH + Pyruvate | cytosol | 1.1.1.28 | (ETEC_RS07965 or ETEC_RS12365) or (ETEC_RS12365 or ETEC_RS07965) | -
PFL: pyruvate formate lyase | CoA + Pyruvate => Acetyl-CoA + Formate | cytosol | 2.3.1.54 | (ETEC_RS22925 or ETEC_RS18390 or ETEC_RS27750 or ETEC_RS04890) or (ETEC_RS05295 or ETEC_RS04895 or ETEC_RS22930) | -
PTAr: phosphotransacetylase | Acetyl-CoA + phosphate <=> Acetyl phosphate + CoA | cytosol | 2.3.1.8 | ETEC_RS13235 or WP_000086722.1 or WP_000582958.1 | -
ACKr: acetate kinase | Acetate + ATP <=> Acetyl phosphate + ADP | cytosol | 2.7.2.1 | (ETEC_RS13230 or ETEC_RS18395 or WP_000095707.1) or (WP_001295545.1 or ETEC_RS18395) | -
ACYP_2: acylphosphatase (2) | Acetyl phosphate + H2O => Acetate + H+ + phosphate | cytosol | 3.6.1.7 | ETEC_RS05660 | -
PPIACPT: Pyrophosphate:acetate phosphotransferase | Acetate + Diphosphate => Acetyl phosphate + phosphate | cytosol | - | WP_000855378.1 or ETEC_RS02065 or ETEC_RS03055 | -
FHL: Formate-hydrogen lyase | Formate + H+ => CO2 + Hydrogen | cytosol | 1.2.1.2, 1.12.1.2 | - | -
POX: pyruvate oxidase | H2O + Pyruvate + Ubiquinone-8 => Acetate + CO2 + Ubiquinol-8 | cytosol | 1.2.2.2 | ETEC_RS05135 | -
PYROX: pyruvate oxidase | H+ + O2 + phosphate + Pyruvate => Acetyl phosphate + CO2 + Hydrogen peroxide | cytosol | 1.2.3.3 | WP_000815362.1 | -
L_LACD: L-Lactate dehydrogenase, irreversible | 2 Ferricytochrome c + L-lactate => 2 Ferrocytochrome C + 2 H+ + Pyruvate | cytosol | - | ETEC_RS20925 | -
L_LACD2: L-Lactate dehydrogenase (ubiquinone) | L-lactate + Ubiquinone-8 => Pyruvate + Ubiquinol-8 | cytosol | 1.1.2.3 | ETEC_RS20925 | -
L_LACD3: L-Lactate dehydrogenase (menaquinone) | L-lactate + Menaquinone 8 => Menaquinol 8 + Pyruvate | cytosol | 1.1.2.3 | ETEC_RS20925 | -
LCAR2: Lactaldehyde reductase (glycolaldehyde) | glycolaldehyde + H+ + NADH <=> 1,2-Ethanediol + NAD+ | cytosol | - | ETEC_RS16240 or WP_000013590.1 | -
ME2: Malic Enzyme (NADP) | L-malate + NADP+ => CO2 + NADPH + Pyruvate | cytosol | 1.1.1.40 | ETEC_RS13960 or WP_000342644.1 | -
DHAPT: Dihydroxyacetone phosphotransferase | glycerone + Phosphoenolpyruvate => Dihydroxyacetone phosphate + Pyruvate | cytosol | 2.7.1.121 | ETEC_RS07125 or ETEC_RS07125 or ETEC_RS07125 or ETEC_RS07130 or ETEC_RS07125 or ETEC_RS07135 | -
MGSA: Methylglyoxal Synthase | Dihydroxyacetone phosphate => methylglyoxal + phosphate | cytosol | 4.2.3.3 | ETEC_RS05630 or WP_000424181.1 | -
LGTHL: Lactoylglutathione Lyase | Reduced glutathione + methylglyoxal => (R)-S-lactoylglutathionate(1-) | cytosol | 4.4.1.5 | ETEC_RS09185 or WP_001237796.1 | -
GLYOX: Hydroxyacylglutathione Hydrolase | H2O + (R)-S-lactoylglutathionate(1-) => Reduced glutathione + H+ + D-lactate | cytosol | 3.1.2.6 | ETEC_RS01085 or WP_001052721.1 | -
D_LACD: D-Lactate dehydrogenase irreversible | 2 Ferricytochrome c + D-lactate => 2 Ferrocytochrome C + 2 H+ + Pyruvate | cytosol | 1.1.2.4, 1.1.2.5 | ETEC_RS12365 or ETEC_RS07965 | -
LDH_D2: D-lactate dehydrogenase | D-lactate + Ubiquinone-8 => Pyruvate + Ubiquinol-8 | cytosol | 1.1.2.4 | ETEC_RS12365 or ETEC_RS07965 | -
PPC: phosphoenolpyruvate carboxylase | CO2 + H2O + Phosphoenolpyruvate => H+ + Oxaloacetate + phosphate | cytosol | 4.1.1.31 | WP_001005586.1 or ETEC_RS22950 | -
PPIOAACL: Pyrophosphate:oxaloacetate carboxy-lyase (transphosphorylating) | Oxaloacetate + Diphosphate => CO2 + Phosphoenolpyruvate + phosphate | cytosol | - | WP_000122075.1 or ETEC_RS16900 | -

Genes: ETEC_RS21600, WP_000115953.1, WP_000153502.1, WP_000183980.1, ETEC_RS13920, WP_000044314.1, ETEC_RS07360, ETEC_RS13335, ETEC_RS00945, WP_001315617.1, ETEC_RS13230, ETEC_RS18395, WP_000095707.1, WP_001295545.1, ETEC_RS19755, WP_000816280.1, ETEC_RS05660, ETEC_RS04005, ETEC_RS04010, ETEC_RS20845, WP_001301151.1, ETEC_RS08450, WP_001058802.1, WP_000741518.1, ETEC_RS25085, ETEC_RS02075, ETEC_RS07125, ETEC_RS07130, ETEC_RS07135, ETEC_RS12365, ETEC_RS07965, ETEC_RS01085, WP_001052721.1, WP_001013494.1, ETEC_RS02205, ETEC_RS25855, ETEC_RS20840, ETEC_RS08125, ETEC_RS16240, WP_000013590.1, ETEC_RS09185, WP_001237796.1, ETEC_RS20925, ETEC_RS13960, WP_000342644.1, ETEC_RS05630, WP_000424181.1, ETEC_RS22925, ETEC_RS18390, ETEC_RS27750, ETEC_RS04890, ETEC_RS05295, ETEC_RS04895, ETEC_RS22930, ETEC_RS07950, ETEC_RS05135, WP_001005586.1, ETEC_RS22950, WP_000855378.1, ETEC_RS02065, ETEC_RS03055, WP_000122075.1, ETEC_RS16900, ETEC_RS13235, WP_000086722.1, WP_000582958.1, WP_000815362.1